SRR9220595.asm1 (Gibbons-Lab/2021_microbiome_course_data): Purine and Pyrimidine Biosynthesis
Organism: an organism or community that the file does not name
31 reactions and 35 genes.
The model file names no subsystems; reactions are grouped by the subsystem or pathway that their identifiers have in BiGG, VMH, KEGG or MetaCyc, so a group may be only a fragment of its pathway.

- 5-amino-1-(5-phospho-D-ribosyl)imidazole-4-carboxylate ⇌ 5-phosphoribosyl-5-carboxyaminoimidazole in the cytosol. Phosphoribosylaminoimidazole carboxylase (mutase rxn) (EC 5.4.99.18), encoded by k141_223_27. Rhea 13193, 13194; KEGG R07405; MetaNetX MNXR95645.
- Aminoimidazole-riboside + ATP → ADP + 5-amino-1-(5-phospho-D-ribosyl)imidazole + 3 H+ in the cytosol. Aminoimidazole riboside kinase, encoded by k141_1_23. MetaNetX MNXR95647.
- 5-amino-1-(5-phospho-D-ribosyl)imidazole + ATP + Bicarbonate → 5-phosphoribosyl-5-carboxyaminoimidazole + ADP + H+ + Phosphate in the cytosol. Phosphoribosylaminoimidazole carboxylase (EC 6.3.4.18), encoded by k141_223_28. Rhea 19317, 19318; MetaNetX MNXR95644.
- L-Aspartate + Carbamoyl phosphate → N-Carbamoyl-L-aspartate + H+ + Phosphate in the cytosol. Aspartate carbamoyltransferase (EC 2.1.3.2), encoded by k141_461_76 or k141_472_36 or (k141_472_35 and k141_472_36). Rhea 20013, 20014; KEGG R01397; MetaNetX MNXR96080.
- (S)-Dihydroorotate + H2O ⇌ N-Carbamoyl-L-aspartate + H+ in the cytosol. Dihydroorotase (EC 3.5.2.3), encoded by k141_139_29 or k141_223_38 or k141_345_32 or k141_472_36. Rhea 24296, 24297; KEGG R01993; MetaNetX MNXR97428.
- ATP + L-Glutamine + H2O + UTP → ADP + CTP + L-Glutamate + 2 H+ + Phosphate in the cytosol. CTP synthase (glutamine) (EC 6.3.4.2), encoded by k141_221_73. Rhea 26426, 26427; KEGG R00573; MetaNetX MNXR96945.
- (S)-Dihydroorotate + Ubiquinone-8 → Orotate + Ubiquinol-8 in the cytosol. Dihydoorotic acid dehydrogenase (quinone8), encoded by k141_467_78. Rhea 28687, 28688; MetaNetX MNXR97418.
- Orotidine 5'-phosphate + Diphosphate ⇌ Orotate + 5-Phospho-alpha-D-ribose 1-diphosphate in the cytosol. Orotate phosphoribosyltransferase (EC 2.4.2.10), encoded by k141_739_77. Rhea 10380, 10381; KEGG R01870; MetaNetX MNXR102231.
- L-Glutamine + H2O + 5-Phospho-alpha-D-ribose 1-diphosphate → L-Glutamate + Diphosphate + 5-Phospho-beta-D-ribosylamine in the cytosol. Glutamine phosphoribosyldiphosphate amidotransferase (EC 2.4.2.14), encoded by k141_219_106. Rhea 14905, 14906; KEGG R01072; MetaNetX MNXR100287.
- ATP + Glycine + 5-Phospho-beta-D-ribosylamine ⇌ ADP + N1-(5-Phospho-D-ribosyl)glycinamide + H+ + Phosphate in the cytosol. Phosphoribosylglycinamide synthase (EC 6.3.4.13), encoded by k141_536_2. KEGG R04144; MetaNetX MNXR103139.
- 10-Formyltetrahydrofolate + N1-(5-Phospho-D-ribosyl)glycinamide ⇌ N2-Formyl-N1-(5-phospho-D-ribosyl)glycinamide + H+ + 5,6,7,8-Tetrahydrofolate in the cytosol. Phosphoribosylglycinamide formyltransferase (EC 2.1.2.2), encoded by k141_352_90 or k141_536_2 or k141_745_26. Rhea 15053, 15054; KEGG R04325; MetaNetX MNXR99623.
- ATP + N2-Formyl-N1-(5-phospho-D-ribosyl)glycinamide + L-Glutamine + H2O → ADP + 2-(Formamido)-N1-(5-phospho-D-ribosyl)acetamidine + L-Glutamate + 2 H+ + Phosphate in the cytosol. Phosphoribosylformylglycinamidine synthase (EC 6.3.5.3), encoded by k141_352_203. Rhea 17129, 17130; MetaNetX MNXR138721.
- ATP + 2-(Formamido)-N1-(5-phospho-D-ribosyl)acetamidine → ADP + 5-amino-1-(5-phospho-D-ribosyl)imidazole + H+ + Phosphate in the cytosol. Phosphoribosylaminoimidazole synthase (EC 6.3.3.1), encoded by k141_352_89 or k141_536_2. Rhea 23032, 23033; MetaNetX MNXR138720.
- 10-Formyltetrahydrofolate + 5-Amino-1-(5-Phospho-D-ribosyl)imidazole-4-carboxamide ⇌ 5-Formamido-1-(5-phospho-D-ribosyl)imidazole-4-carboxamide + 5,6,7,8-Tetrahydrofolate in the cytosol. Phosphoribosylaminoimidazolecarboxamide formyltransferase (EC 2.1.2.3), encoded by k141_536_1. Rhea 22192, 22193; KEGG R04560; MetaNetX MNXR95639.
- H2O + IMP ⇌ 5-Formamido-1-(5-phospho-D-ribosyl)imidazole-4-carboxamide in the cytosol. IMP cyclohydrolase (EC 2.1.2.3, 3.5.4.10), encoded by k141_536_1. Rhea 18445, 18446; KEGG R01127; MetaNetX MNXR100783.
- ATP + Formate + N1-(5-Phospho-D-ribosyl)glycinamide → ADP + N2-Formyl-N1-(5-phospho-D-ribosyl)glycinamide + H+ + Phosphate in the cytosol. GAR transformylase-T (EC 2.1.2.-), encoded by k141_352_90 or k141_745_26. Rhea 24829, 24830; KEGG R06974; MetaNetX MNXR100042.
- (S)-Dihydroorotate + Menaquinone 8 → Menaquinol 8 + Orotate in the cytosol. Dihydroorotic acid (menaquinone-8), encoded by k141_467_78. Rhea 29199, 29200; MetaNetX MNXR97421.
- (S)-Dihydroorotate + O2 → Hydrogen peroxide + Orotate in the cytosol. Dihydoorotic acid dehydrogenase  irreversible (EC 1.3.99.11), encoded by k141_467_78 or k141_631_25. Rhea 15441, 15442; MetaNetX MNXR97426.
- H+ + Orotidine 5'-phosphate → CO2 + UMP in the cytosol. Orotidine-5'-phosphate decarboxylase (EC 4.1.1.23), encoded by k141_106_92 or k141_739_77. Rhea 11596, 11597; KEGG R00965; MetaNetX MNXR102190.
- 5-amino-1-(5-phospho-D-ribosyl)imidazole-4-carboxylate + L-Aspartate + ATP → (S)-2-[5-Amino-1-(5-phospho-D-ribosyl)imidazole-4-carboxamido]succinate + ADP + H+ + Phosphate in the cytosol. Phosphoribosylaminoimidazolesuccinocarboxamide synthase (EC 6.3.2.6), encoded by k141_352_65. Rhea 22628, 22629; KEGG R04591; MetaNetX MNXR108987.
- (S)-2-[5-Amino-1-(5-phospho-D-ribosyl)imidazole-4-carboxamido]succinate ⇌ 5-Amino-1-(5-Phospho-D-ribosyl)imidazole-4-carboxamide + Fumarate in the cytosol. Adenylosuccinate lyase (EC 4.3.2.2), encoded by k141_345_100. Rhea 23920, 23921; KEGG R04559; MetaNetX MNXR108966.
- N6-(1,2-Dicarboxyethyl)-AMP ⇌ AMP + Fumarate in the cytosol. Adenylsuccinate lyase (EC 4.3.2.2), encoded by k141_345_100. Rhea 16853, 16854; KEGG R01083; MetaNetX MNXR95493.
- (S)-Dihydroorotate + Fumarate → Orotate + Succinate in the cytosol. Fumarate dependent DHORD (EC 1.3.98.1), encoded by k141_467_78. Rhea 30059, 30060; KEGG R01867; MetaNetX MNXR97425.
- ATP + Pseudouridine → ADP + H+ + Pseudouridine 5 phosphate in the cytosol. Pseudouridine kinase, encoded by k141_631_44.
- Alpha-D-Ribose 5-phosphate + Uracil ⇌ H2O + Pseudouridine 5 phosphate in the cytosol. YUMP synthetase, encoded by k141_342_28 or k141_461_101 or k141_631_43 or (k141_46_12 and k141_537_8 and k141_631_62). MetaNetX MNXR103310.
- L-Aspartate + GTP + IMP → N6-(1,2-Dicarboxyethyl)-AMP + GDP + 2 H+ + Phosphate in the cytosol. Adenylosuccinate synthase (EC 6.3.4.4), encoded by k141_584_34. Rhea 15753, 15754; KEGG R01135; MetaNetX MNXR95495.
- DATP + GMP ⇌ DADP + GDP in the cytosol. Guanylate kinase  GMPdATP (EC 2.7.4.8), encoded by k141_739_71. MetaNetX MNXR100145.
- GMP + 2 H+ + NADPH → IMP + NADP+ + Ammonium in the cytosol. GMP reductase (EC 1.7.1.7), encoded by k141_461_145. Rhea 17185, 17186; KEGG R01134; MetaNetX MNXR100382.
- H2O + IMP + NAD+ → H+ + NADH + Xanthosine 5'-phosphate in the cytosol. IMP dehydrogenase (EC 1.1.1.205), encoded by k141_352_154. Rhea 11708, 11709; KEGG R01130; MetaNetX MNXR100830.
- ATP + Ammonium + Xanthosine 5'-phosphate → AMP + GMP + 2 H+ + Diphosphate in the cytosol. GMP synthase (EC 6.3.5.2), encoded by k141_352_153. Rhea 18301, 18302; KEGG R01230; MetaNetX MNXR100383.
- ATP + L-Glutamine + H2O + Xanthosine 5'-phosphate → AMP + L-Glutamate + GMP + 2 H+ + Diphosphate in the cytosol. GMP synthase (EC 6.3.5.2), encoded by k141_352_153. Rhea 11680, 11681; KEGG R01231; MetaNetX MNXR100384.